Lipids in Porphyromonas gingivalis ATCC 33277
Subsystem of EMBL GEMs Porphyromonas gingivalis ATCC 33277, a genome-scale metabolic model of Porphyromonas gingivalis ATCC 33277. It holds 4 reactions and 2 genes.
The model file names no subsystems; reactions are grouped by the subsystem or pathway that their identifiers have in BiGG, VMH, KEGG or MetaCyc, so a group may be only a fragment of its pathway.

1. Acetyl CoA C acyltransferase  decanoyl CoA, EC 2.3.1.16
   Acetyl-CoA + Decanoyl CoA ⇌ 3-Oxododecanoyl-CoA + Coenzyme A  (cytosol)

2. Acetyl CoA C acyltransferase  dodecanoyl CoA
   Acetyl-CoA + Dodecanoyl CoA n C120CoA ⇌ 3-Oxotetradecanoyl-CoA + Coenzyme A  (cytosol)

3. Acyl CoA dehydrogenase  decanoyl CoA, EC 1.1.1, 1.3.99.3
   Nicotinamide adenine dinucleotide + Decanoyl CoA ⇌ Trans-Dec-2-enoyl-CoA + H+ + Nicotinamide adenine dinucleotide - reduced  (cytosol)
   Genes: PGN_RS03810 or PGN_RS05625

4. Acyl CoA dehydrogenase  dodecanoyl CoA
   Nicotinamide adenine dinucleotide + Dodecanoyl CoA n C120CoA ⇌ H+ + Nicotinamide adenine dinucleotide - reduced + Trans Dodec 2 enoyl CoA  (cytosol)
   Genes: PGN_RS03810 or PGN_RS05625

Genes: PGN_RS03810, PGN_RS05625